Path2Models BMID000000141366: Nicotinate and nicotinamide metabolism
Organism: Staphylococcus saprophyticus subsp. saprophyticus (strain ATCC 15305 / DSM 20229)
10 reactions and 7 genes.
The model assigns no subsystems; reactions are grouped by the KEGG pathway of their KEGG reaction, so a group may be only a fragment of its pathway. Arrows are two-way because the pipeline did not curate directions.

1. Nicotinate D-ribonucleoside:orthophosphate ribosyltransferase (MNXR3856_i), EC 2.4.2.1
   H(+) + nicotinate + alpha-D-ribose 1-phosphate(2-) ⇌ beta-D-ribosylnicotinate + phosphate  (intracellular)
   Genes: deoD [SSP0746]

2. Nicotinate D-ribonucleotide:diphosphate phosphoribosyltransferase (MNXR55749_i), EC 2.4.2.11
   H(+) + nicotinate + 5-phosphoribosyl diphosphate ⇌ diphosphate(3-) + nicotinate beta-D-ribonucleotide  (intracellular)
   Genes: SSP_RS04355 [SSP0878]

3. ATP:nicotinamide-nucleotide adenylyltransferase (MNXR3836_i), EC 2.7.7.1, 2.7.7.18
   H(+) + nicotinate beta-D-ribonucleotide + ATP ⇌ diphosphate(3-) + deamido-NAD(2-)  (intracellular)
   Genes: nadD [SSP1164]

4. deamido-NAD+:ammonia ligase (AMP-forming) (MNXR3769_i), EC 6.3.1.5, 6.3.5.1
   H(+) + diphosphate(3-) + AMP + NAD(+) ⇌ NH4(+) + ATP + deamido-NAD(2-)  (intracellular)
   Genes: nadE [SSP0879]

5. Deamido-NAD+:L-glutamine amido-ligase (AMP-forming) (MNXR33034_i), EC 6.3.1.5, 6.3.5.1
   H2O + ATP + deamido-NAD(2-) + L-glutamine zwitterion ⇌ H(+) + diphosphate(3-) + AMP + NAD(+) + L-glutamate  (intracellular)
   Genes: nadE [SSP0879]

6. ATP:nicotinamide-nucleotide adenylyltransferase (MNXR3827_i), EC 2.7.7.1, 2.7.7.18
   H(+) + ATP + beta-nicotinamide D-ribonucleotide ⇌ diphosphate(3-) + NAD(+)  (intracellular)
   Genes: nadD [SSP1164]

7. ATP:NAD+ 2'-phosphotransferase (MNXR3759_i), EC 2.7.1.23
   H(+) + NADP(+) + ADP ⇌ ATP + NAD(+)  (intracellular)
   Genes: SSP_RS08935 [SSP1778]

8. NADPH:NAD+ oxidoreductase (MNXR3771_i), EC 1.6.1.1, 1.6.1.2
   NADPH + NAD(+) ⇌ NADH(2-) + NADP(+)  (intracellular)
   Genes: SSP_RS08935 [SSP1778]

9. N-ribosylnicotinamide ribohydrolase (MNXR56074_i), EC 3.2.2.1, 3.2.2.3
   H(+) + nicotinamide + beta-D-ribose ⇌ beta-nicotinamide D-riboside + H2O  (intracellular)
   Genes: SSP_RS01030 [SSP0210] or rihC [SSP1735]

10. N-Ribosylnicotinamide:orthophosphate ribosyltransferase (MNXR4360_i), EC 2.4.2.1
   H(+) + nicotinamide + alpha-D-ribose 1-phosphate(2-) ⇌ beta-nicotinamide D-riboside + phosphate  (intracellular)
   Genes: deoD [SSP0746]